Pyruvate metabolism in Vibrio parahaemolyticus BB22OP
Subsystem of AGORA2 Vibrio parahaemolyticus BB22OP, a genome-scale metabolic model of Vibrio parahaemolyticus BB22OP, version 2.01. It holds 24 reactions and 63 genes.

1. aldehyde dehydrogenase (aminoacetaldehyde, nad[c]) (AACGLYDH), EC 1.2.1.3
   Aminoacetaldehyde + H2O + NAD+ ⇌ Glycine + 2 H+ + NADH  (cytosol)
   Genes: WP_015296820.1 or VPBB_RS18730 or WP_015313155.1 or VPBB_RS07930

2. (R)-Acetoin racemase (ACTNR)
   (R)-Acetoin ⇌ (S)-Acetoin  (cytosol)
   Genes: WP_005496581.1 or VPBB_RS13350

3. 2-Oxogluterate synthase (AKGS), EC 1.2.4.2, 1.8.1.4, 2.3.1.61
   CO2 + NADH + Succinyl-CoA → 2-Oxoglutarate + CoA + NAD+  (cytosol)
   Genes: VPBB_RS04125 or VPBB_RS04130

4. alcohol dehydrogenase (glycerol) (ALCD19), EC 1.1.1.1
   D-Glyceraldehyde + H+ + NADH ⇌ Glycerol + NAD+  (cytosol)
   Genes: VPBB_RS06805 or WP_015296031.1 or VPBB_RS17805 or WP_015296686.1 or WP_015313037.1 or WP_015296573.1 or VPBB_RS09930

5. Dihydroxyacetone phosphotransferase (DHAPT), EC 2.7.1.121
   glycerone + Phosphoenolpyruvate → Dihydroxyacetone phosphate + Pyruvate  (cytosol)
   Genes: VPBB_RS01875 or (VPBB_RS01875 or WP_015296206.1) or VPBB_RS01875 or VPBB_RS01870 or VPBB_RS01875 or VPBB_RS01865

6. Methylglyoxal Synthase (MGSA), EC 4.2.3.3
   Dihydroxyacetone phosphate → methylglyoxal + phosphate  (cytosol)
   Genes: WP_015296057.1 or VPBB_RS18320 or VPBB_RS00440 or WP_005454351.1 or VPBB_RS18420

7. Lactoylglutathione Lyase (LGTHL), EC 4.4.1.5
   Reduced glutathione + methylglyoxal → (R)-S-lactoylglutathionate(1-)  (cytosol)
   Genes: VPBB_RS18790 or VPBB_RS15730 or VPBB_RS15710 or VPBB_RS10080 or WP_015312780.1 or WP_005395208.1 or VPBB_RS09880 or WP_005498148.1 or WP_005460098.1 or WP_005480812.1 or WP_015312776.1

8. Hydroxyacylglutathione Hydrolase (GLYOX), EC 3.1.2.6
   H2O + (R)-S-lactoylglutathionate(1-) → Reduced glutathione + H+ + D-lactate  (cytosol)
   Genes: WP_005456739.1 or VPBB_RS10705

9. D-Lactate dehydrogenase irreversible (D_LACD), EC 1.1.2.4, 1.1.2.5
   2 Ferricytochrome c + D-lactate → 2 Ferrocytochrome C + 2 H+ + Pyruvate  (cytosol)
   Genes: WP_015313287.1 or VPBB_RS19810 or VPBB_RS15935

10. 2-aceto-2-hydroxybutanoate synthase (ACHBS), EC 2.2.1.6
   2-Oxobutanoate + H+ + Pyruvate → (S)-2-Aceto-2-hydroxybutanoate + CO2  (cytosol)
   Genes: WP_005378958.1

11. D-Lactate Dehydrogenase (LDH_D), EC 1.1.1.28
   D-lactate + NAD+ ⇌ H+ + NADH + Pyruvate  (cytosol)
   Genes: (VPBB_RS19810 or VPBB_RS15935 or WP_015313287.1) or (VPBB_RS15935 or VPBB_RS19810 or WP_015313287.1)

12. pyruvate formate lyase (PFL), EC 2.3.1.54
   CoA + Pyruvate → Acetyl-CoA + Formate  (cytosol)
   Genes: (VPBB_RS04860 or VPBB_RS02385 or VPBB_RS22410) or (VPBB_RS04850 or VPBB_RS22415 or WP_015313613.1)

13. acetaldehyde dehydrogenase (acetylating) (ACALD), EC 1.2.1.10
   Acetaldehyde + CoA + NAD+ ⇌ Acetyl-CoA + H+ + NADH  (cytosol)
   Genes: VPBB_RS09930

14. Acetyl-CoA:carbon-dioxide ligase (ADP-forming) (ACCOACL), EC 6.4.1.2
   Acetyl-CoA + Carboxybiotin-carboxyl-carrier protein → Holocarboxylase (biotin covalent bound to Lys residue of apoC) + Malonyl-CoA  (cytosol)
   Genes: (VPBB_RS10195 or VPBB_RS18900) and VPBB_RS10740

15. phosphotransacetylase (PTAr), EC 2.3.1.8
   Acetyl-CoA + phosphate ⇌ Acetyl phosphate + CoA  (cytosol)
   Genes: WP_005461502.1 or VPBB_RS09750

16. acetate kinase (ACKr), EC 2.7.2.1
   Acetate + ATP ⇌ Acetyl phosphate + ADP  (cytosol)
   Genes: VPBB_RS18015 or VPBB_RS09745 or WP_005461478.1 or WP_005483382.1

17. acylphosphatase (2) (ACYP_2), EC 3.6.1.7
   Acetyl phosphate + H2O → Acetate + H+ + phosphate  (cytosol)
   Genes: VPBB_RS07555

18. D-lactate dehydrogenase (LDH_D2), EC 1.1.2.4
   D-lactate + Ubiquinone-8 → Pyruvate + Ubiquinol-8  (cytosol)
   Genes: WP_015313287.1 or VPBB_RS19810 or VPBB_RS15935

19. S lactate acetaldehyde lyase formate forming (LACL)
   L-lactate → Acetaldehyde + Formate  (cytosol)
   Genes: VPBB_RS11475

20. L-Lactate dehydrogenase, irreversible (L_LACD)
   2 Ferricytochrome c + L-lactate → 2 Ferrocytochrome C + 2 H+ + Pyruvate  (cytosol)
   Genes: VPBB_RS22105 or VPBB_RS15950

21. L-Lactate dehydrogenase (ubiquinone) (L_LACD2), EC 1.1.2.3
   L-lactate + Ubiquinone-8 → Pyruvate + Ubiquinol-8  (cytosol)
   Genes: VPBB_RS22105 or VPBB_RS15950

22. L-Lactate dehydrogenase (menaquinone) (L_LACD3), EC 1.1.2.3
   L-lactate + Menaquinone 8 → Menaquinol 8 + Pyruvate  (cytosol)
   Genes: VPBB_RS22105 or VPBB_RS15950

23. Malic Enzyme (NADP) (ME2), EC 1.1.1.40
   L-malate + NADP+ → CO2 + NADPH + Pyruvate  (cytosol)
   Genes: VPBB_RS13475

24. phosphoenolpyruvate carboxylase (PPC), EC 4.1.1.31
   CO2 + H2O + Phosphoenolpyruvate → H+ + Oxaloacetate + phosphate  (cytosol)
   Genes: VPBB_RS13445 or WP_015297401.1

Genes: WP_015296820.1, VPBB_RS18730, WP_015313155.1, VPBB_RS07930, VPBB_RS09930, VPBB_RS10195, VPBB_RS18900, VPBB_RS10740, WP_005378958.1, VPBB_RS18015, VPBB_RS09745, WP_005461478.1, WP_005483382.1, WP_005496581.1, VPBB_RS13350, VPBB_RS07555, VPBB_RS04125, VPBB_RS04130, VPBB_RS06805, WP_015296031.1, VPBB_RS17805, WP_015296686.1, WP_015313037.1, WP_015296573.1, VPBB_RS01875, WP_015296206.1, VPBB_RS01870, VPBB_RS01865, WP_015313287.1, VPBB_RS19810, VPBB_RS15935, WP_005456739.1, VPBB_RS10705, VPBB_RS11475, VPBB_RS18790, VPBB_RS15730, VPBB_RS15710, VPBB_RS10080, WP_015312780.1, WP_005395208.1, VPBB_RS09880, WP_005498148.1, WP_005460098.1, WP_005480812.1, WP_015312776.1, VPBB_RS22105, VPBB_RS15950, VPBB_RS13475, WP_015296057.1, VPBB_RS18320, VPBB_RS00440, WP_005454351.1, VPBB_RS18420, VPBB_RS04860, VPBB_RS02385, VPBB_RS22410, VPBB_RS04850, VPBB_RS22415, WP_015313613.1, VPBB_RS13445, WP_015297401.1, WP_005461502.1, VPBB_RS09750